One subsystem of AGORA2 Blautia nov ERR2230066, a genome-scale metabolic model of Blautia nov ERR2230066, version 2.01: 11 reactions and 9 genes.

reaction | equation | compartment | EC | gene rule | PMID
adenylsuccinate lyase | N6-(1,2-Dicarboxyethyl)-AMP <=> AMP + Fumarate | cytosol | 4.3.2.2 | ERR2230066.contigs.RAST.CDS.2386 | -
adenylosuccinate lyase | (S)-2-[5-Amino-1-(5-phospho-D-ribosyl)imidazole-4-carboxamido]succinate <=> 5-Amino-1-(5-Phospho-D-ribosyl)imidazole-4-carboxamide + Fumarate | cytosol | 4.3.2.2 | ERR2230066.contigs.RAST.CDS.2386 | -
Phosphoribosylaminoimidazolecarboxamide Formyltransferase | 10-Formyltetrahydrofolate + 5-Amino-1-(5-Phospho-D-ribosyl)imidazole-4-carboxamide <=> 5-Formamido-1-(5-phospho-D-ribosyl)imidazole-4-carboxamide + 5,6,7,8-Tetrahydrofolate | cytosol | 2.1.2.3 | ERR2230066.contigs.RAST.CDS.1905 and ERR2230066.contigs.RAST.CDS.1905 | -
IMP Cyclohydrolase | H2O + IMP <=> 5-Formamido-1-(5-phospho-D-ribosyl)imidazole-4-carboxamide | cytosol | 2.1.2.3, 3.5.4.10 | ERR2230066.contigs.RAST.CDS.1905 and ERR2230066.contigs.RAST.CDS.1905 | -
Glutamine Phosphoribosyldiphosphate Amidotransferase | L-glutamine + H2O + 5-Phospho-alpha-D-ribose 1-diphosphate => L-glutamate + Diphosphate + 5-Phospho-beta-D-ribosylamine | cytosol | 2.4.2.14 | ERR2230066.contigs.RAST.CDS.2387 | -
phosphoribosylglycinamide synthetase | ATP + Glycine + 5-Phospho-beta-D-ribosylamine => ADP + N1-(5-Phospho-D-ribosyl)glycinamide + H+ + phosphate | cytosol | 6.3.4.13 | ERR2230066.contigs.RAST.CDS.884 | -
phosphoribosylglycinamide formyltransferase, irreversible | 10-Formyltetrahydrofolate + N1-(5-Phospho-D-ribosyl)glycinamide => N2-Formyl-N1-(5-phospho-D-ribosyl)glycinamide + H+ + 5,6,7,8-Tetrahydrofolate | cytosol | 2.1.2.2 | ERR2230066.contigs.RAST.CDS.885 | -
Phosphoribosylformylglycinamidine Synthase | ATP + N2-Formyl-N1-(5-phospho-D-ribosyl)glycinamide + L-glutamine + H2O => ADP + 2-(Formamido)-N1-(5-phospho-D-ribosyl)acetamidine + L-glutamate + H+ + phosphate | cytosol | 6.3.5.3 | ERR2230066.contigs.RAST.CDS.3336 and unknown gene and ERR2230066.contigs.RAST.CDS.3336 | -
phosphoribosylaminoimidazole synthase | ATP + 2-(Formamido)-N1-(5-phospho-D-ribosyl)acetamidine => ADP + 5-amino-1-(5-phospho-D-ribosyl)imidazole + 2 H+ + phosphate | cytosol | 6.3.3.1 | ERR2230066.contigs.RAST.CDS.886 | -
Phosphoribosylaminoimidazole carboxylase | 5-amino-1-(5-phospho-D-ribosyl)imidazole + ATP + Bicarbonate => 5-amino-1-(5-phospho-D-ribosyl)imidazole-4-carboxylate + ADP + H+ + phosphate | cytosol | 4.1.1.21 | ERR2230066.contigs.RAST.CDS.887 and unknown gene | -
phosphoribosylaminoimidazolesuccinocarboxamide synthase | 5-amino-1-(5-phospho-D-ribosyl)imidazole-4-carboxylate + L-aspartate + ATP => (S)-2-[5-Amino-1-(5-phospho-D-ribosyl)imidazole-4-carboxamido]succinate + ADP + H+ + phosphate | cytosol | 6.3.2.6 | ERR2230066.contigs.RAST.CDS.2880 | -

Subsystem: Purine synthesis